Galactose metabolism in an organism or community that the file does not name
Subsystem of model (BioSystemsUM/merlinv4_paper), a genome-scale metabolic model of an organism or community that the file does not name. It holds 15 reactions and 6 genes.
The model file names no subsystems; reactions are grouped by the subsystem or pathway that their identifiers have in BiGG, VMH, KEGG or MetaCyc, so a group may be only a fragment of its pathway.

1. H2OH2O+Manninotriose=>D-Galactose+MelibioseC12H22O11, EC 3.2.1.22
   H2O H2O_H2O + Manninotriose_null → D-Galactose_C6H12O6 + Melibiose C12H22O11_null  (9)
   Genes: CRv4_Au5_s1_g1496_t1

2. D-Galactose+ATPC10H12N5O13P3=>ADPC10H12N5O10P2+H++Alpha-D-Galactose1-phosphate, EC 2.7.1.6
   D-Galactose_C6H12O6 + ATP C10H12N5O13P3_C10H12N5O13P3 → ADP C10H12N5O10P2_C10H12N5O10P2 + H+_H + Alpha-D-Galactose 1-phosphate_C6H11O9P  (9)
   Genes: CRv4_Au5_s2_g8952_t1

3. H2OH2O+MelibioseC12H22O11=>Alpha-D-glucose+D-Galactose
   H2O H2O_H2O + Melibiose C12H22O11_null → Alpha-D-glucose_C6H12O6 + D-Galactose_C6H12O6  (9)
   Genes: CRv4_Au5_s1_g1496_t1

4. H2OH2O+MelibioseC12H22O11=>D-Glucose+D-Galactose, EC 3.2.1.22
   H2O H2O_H2O + Melibiose C12H22O11_null → D-Glucose_C6H12O6 + D-Galactose_C6H12O6  (9)
   Genes: CRv4_Au5_s1_g1496_t1

5. H2OH2O+EpimelibioseC12H22O11=>D-Mannose+D-Galactose, EC 3.2.1.22
   H2O H2O_H2O + Epimelibiose C12H22O11_null → D-Mannose_C6H12O6 + D-Galactose_C6H12O6  (9)
   Genes: CRv4_Au5_s1_g1496_t1

6. H2OH2O+MelibiitolC12H24O11=>D-Sorbitol+D-Galactose, EC 3.2.1.22
   H2O H2O_H2O + Melibiitol C12H24O11_null → D-Sorbitol_null + D-Galactose_C6H12O6  (9)
   Genes: CRv4_Au5_s1_g1496_t1

7. H2OH2O+GalactosylglycerolC9H18O8=>Glycerol+D-Galactose, EC 3.2.1.22
   H2O H2O_H2O + Galactosylglycerol C9H18O8_null → Glycerol_C3H8O3 + D-Galactose_C6H12O6  (9)
   Genes: CRv4_Au5_s1_g1496_t1

8. H2OH2O+LactoseC12H22O11=>Alpha-D-glucose+D-Galactose, EC 3.2.1.108, 3.2.1.23
   H2O H2O_H2O + Lactose C12H22O11_null → Alpha-D-glucose_C6H12O6 + D-Galactose_C6H12O6  (9)
   Genes: CRv4_Au5_s2_g9145_t1

9. O2O2+D-Galactose+H2OH2O=>Hydrogenperoxide+D-Galactonate+H+, EC 1.1.3.9
   O2 O2_O2 + D-Galactose_C6H12O6 + H2O H2O_H2O → Hydrogen peroxide_H2O2 + D-Galactonate_null + H+_H  (12)
   Genes: CRv4_Au5_s13_g5073_t1

10. H2OH2O+1alphaDGalactosylmyoinositolC12H22O11=>Myo-Inositol+D-Galactose, EC 3.2.1.22
   H2O H2O_H2O + 1 alpha D Galactosyl myo inositol C12H22O11_C12H22O11 → Myo-Inositol_C6H12O6 + D-Galactose_C6H12O6  (9)
   Genes: CRv4_Au5_s1_g1496_t1

11. SucroseC12H22O11+1alphaDGalactosylmyoinositolC12H22O11=>RaffinoseC18H32O16+Myo-Inositol, EC 2.4.1.82
   Sucrose C12H22O11_C12H22O11 + 1 alpha D Galactosyl myo inositol C12H22O11_C12H22O11 → Raffinose C18H32O16_C18H32O16 + Myo-Inositol_C6H12O6  (3)

12. Myo-Inositol+UDPgalactose=>H++1alphaDGalactosylmyoinositolC12H22O11+UDPC9H11N2O12P2, EC 2.4.1.123
   Myo-Inositol_C6H12O6 + UDPgalactose_C15H22N2O17P2 → H+_H + 1 alpha D Galactosyl myo inositol C12H22O11_C12H22O11 + UDP C9H11N2O12P2_C9H11N2O12P2  (3)
   Genes: CRv4_Au5_s10_g101_t1

13. H2OH2O+RaffinoseC18H32O16=>SucroseC12H22O11+D-Galactose, EC 3.2.1.22
   H2O H2O_H2O + Raffinose C18H32O16_C18H32O16 → Sucrose C12H22O11_C12H22O11 + D-Galactose_C6H12O6  (9)
   Genes: CRv4_Au5_s1_g1496_t1

14. H2OH2O+Stachyose=>RaffinoseC18H32O16+D-Galactose, EC 3.2.1.26, 3.2.1.22
   H2O H2O_H2O + Stachyose_null → Raffinose C18H32O16_C18H32O16 + D-Galactose_C6H12O6  (9)
   Genes: CRv4_Au5_s1_g1496_t1

15. RaffinoseC18H32O16+1alphaDGalactosylmyoinositolC12H22O11=>Stachyose+Myo-Inositol, EC 2.4.1.67
   Raffinose C18H32O16_C18H32O16 + 1 alpha D Galactosyl myo inositol C12H22O11_C12H22O11 → Stachyose_null + Myo-Inositol_C6H12O6  (9)
   Genes: CRv4_Au5_s16_g6387_t1